Glyoxylate and dicarboxylate metabolism in Bacteroides xylanisolvens SD CC 1b
Subsystem of AGORA2 Bacteroides xylanisolvens SD CC 1b, a genome-scale metabolic model of Bacteroides xylanisolvens SD CC 1b, version 2.01. It holds 5 reactions and 5 genes.

reaction | equation | compartment | EC | gene rule | PMID
GCALDD: Glycolaldehyde Dehydrogenase | glycolaldehyde + H2O + NAD+ => glycolate + 2 H+ + NADH | cytosol | 1.2.1.21 | - | -
GLYCLTDx: Glycolate dehydrogenase (NAD) | glyoxylate + H+ + NADH => glycolate + NAD+ | cytosol | 1.1.1.26 | 702447.3.peg.3679 | -
GLYCLTDy: Glycolate Dehydrogenase (NADP) | glyoxylate + H+ + NADPH => glycolate + NADP+ | cytosol | 1.1.1.79 | 702447.3.peg.3679 | -
LCARS: lacaldehyde reductase (S-propane-1,2-diol forming) | H+ + (S)-lactaldehyde + NADH <=> (S)-propane-1,2-diol + NAD+ | cytosol | 1.1.1.77 | 702447.3.peg.2812 and 702447.3.peg.2813 | -
PGLYCP: Phosphoglycolate Phosphatase | 2-phosphonatoglycolate(3-) + H2O => glycolate + phosphate | cytosol | 3.1.3.18 | 702447.3.peg.2339 and 702447.3.peg.2728 | -

Genes: 702447.3.peg.3679, 702447.3.peg.2812, 702447.3.peg.2813, 702447.3.peg.2339, 702447.3.peg.2728